Folate biosynthesis in an organism or community that the file does not name
Subsystem of 2014_06_18_model (marichards/methanococcus), a genome-scale metabolic model of an organism or community that the file does not name. It holds 7 reactions and 3 genes.
The model file names no subsystems; reactions are grouped by the subsystem or pathway that their identifiers have in BiGG, VMH, KEGG or MetaCyc, so a group may be only a fragment of its pathway.

- H2O + GTP -> Formamidopyrimidine_nucleoside_triphosphate in the cytosol. GTP 7,8-8,9-dihydrolase (EC 3.5.4.16), encoded by mmp0034.
- H2O + Formamidopyrimidine_nucleoside_triphosphate <-> H + 2_5-Diaminopyrimidine_nucleoside_triphosphate + Formate in the cytosol. Formamidopyrimidine nucleoside triphosphate 7,8-8,9-dihydrolase (EC 3.5.4.16), encoded by mmp0034.
- 2_5-Diaminopyrimidine_nucleoside_triphosphate <-> 2_5-Diamino-6-5'-triphosphoryl-3'_4'-trihydroxy-2'-oxopentyl-_amino-4-oxopyrimidine in the cytosol. GTP 7,8-8,9-dihydrolase (EC 3.5.4.16), encoded by mmp0034.
- 2_5-Diamino-6-5'-triphosphoryl-3'_4'-trihydroxy-2'-oxopentyl-_amino-4-oxopyrimidine -> H2O + 7_8-Dihydroneopterin_3'-triphosphate in the cytosol. 2-Amino-4-hydroxy-6-(erythro-1,2,3-trihydroxypropyl) (EC 3.5.4.16), encoded by mmp0034.
- H + NADH + Dihydrobiopterin <-> NAD + Tetrahydrobiopterin in the cytosol. NADH:6,7-dihydropteridine oxidoreductase (EC 1.5.1.34, 1.6.99.7), encoded by mmp1553.
- H + NADPH + Dihydrobiopterin <-> NADP + Tetrahydrobiopterin in the cytosol. NADPH:6,7-dihydropteridine oxidoreductase (EC 1.5.1.34), encoded by mmp1553.
- L-Glutamine + Chorismate <-> L-Glutamate + ADC in the cytosol. chorismate:L-glutamine aminotransferase (EC 2.6.1.85), encoded by mmp1005.

Genes: mmp0034, mmp1553, mmp1005